One subsystem of Lactobacillus casei strain BM-LC14617 (Tjmoutinho/Lactobacillus), a genome-scale metabolic model of Lacticaseibacillus casei: 6 reactions and 1 gene.
The model file names no subsystems; reactions are grouped by the subsystem or pathway that their identifiers have in BiGG, VMH, KEGG or MetaCyc, so a group may be only a fragment of its pathway.

1. Hexanoyl-CoA:acetyl-CoA C-acyltransferase, EC 2.3.1.16
   Acetyl-CoA + Hexanoyl-CoA ⇌ CoA + 3-Oxooctanoyl-CoA  (cytosol)
   Genes: 1582__SBML_DOT1SBML_DOT__peg_._187

2. Octanoyl-CoA:acetyl-CoA C-acyltransferase, EC 2.3.1.16
   Acetyl-CoA + Octanoyl-CoA ⇌ CoA + 3-Oxodecanoyl-CoA  (cytosol)
   Genes: 1582__SBML_DOT1SBML_DOT__peg_._187

3. myristoyl-CoA:acetylCoA C-myristoyltransferase, EC 2.3.1.155, 2.3.1.16
   Acetyl-CoA + Myristoyl-CoA ⇌ CoA + 3-Oxopalmitoyl-CoA  (cytosol)
   Genes: 1582__SBML_DOT1SBML_DOT__peg_._187

4. Decanoyl-CoA:acetyl-CoA C-acyltransferase, EC 2.3.1.16
   Acetyl-CoA + Decanoyl-CoA ⇌ CoA + 3-Oxododecanoyl-CoA  (cytosol)
   Genes: 1582__SBML_DOT1SBML_DOT__peg_._187

5. butanoyl-CoA:acetyl-CoA C-butanoyltransferase, EC 2.3.1.16, 2.3.1.9
   Acetyl-CoA + Butyryl-CoA ⇌ CoA + 3-Oxohexanoyl-CoA  (cytosol)
   Genes: 1582__SBML_DOT1SBML_DOT__peg_._187 or 1582__SBML_DOT1SBML_DOT__peg_._187

6. Lauroyl-CoA:acetyl-CoA C-acyltransferase, EC 2.3.1.16
   Acetyl-CoA + Lauroyl-CoA ⇌ CoA + 3-Oxotetradecanoyl-CoA  (cytosol)
   Genes: 1582__SBML_DOT1SBML_DOT__peg_._187

Subsystem: Fatty acid elongation